One subsystem of Lactobacillus_delbrueckii_subsp_bulgaricus_ATCC_BAA_365 (opencobra/cobratoolbox), a genome-scale metabolic model of Lactobacillus delbrueckii: 7 reactions and 1 gene.

1. 1-deoxy-D-xylulose 5-phosphate synthase, EC 2.2.1.7
   H+ + pyruvate + Glyceraldehyde 3-phosphate => CO2 + 1-deoxy-D-xylulose 5-phosphate  (cytosol)

2. 1-deoxy-D-xylulose reductoisomerase, EC 1.1.1.267
   H+ + NADPH + 1-deoxy-D-xylulose 5-phosphate => NADP+ + 2-C-methyl-D-erythritol 4-phosphate  (cytosol)

3. 2-C-methyl-D-erythritol 4-phosphate cytidylyltransferase, EC 2.7.7.60
   H+ + CTP + 2-C-methyl-D-erythritol 4-phosphate => Diphosphate + 4-(cytidine 5-diphospho)-2-C-methyl-D-erythritol  (cytosol)
   Genes: 321956.5.peg.1519

4. 4-(cytidine 5-diphospho)-2-C-methyl-D-erythritol kinase, EC 2.7.1.148
   ATP + 4-(cytidine 5-diphospho)-2-C-methyl-D-erythritol => H+ + ADP + 2-phospho-4-(cytidine 5-diphospho)-2-C-methyl-D-erythritol  (cytosol)

5. 2-C-methyl-D-erythritol 2,4-cyclodiphosphate synthase, EC 4.6.1.12
   2-phospho-4-(cytidine 5-diphospho)-2-C-methyl-D-erythritol => CMP + 2-C-methyl-D-erythritol 2,4-cyclodiphosphate  (cytosol)

6. 2C-methyl-D-erythritol 2,4 cyclodiphosphate dehydratase
   NADH + 2-C-methyl-D-erythritol 2,4-cyclodiphosphate => H2O + NAD+ + 1-hydroxy-2-methyl-2-(E)-butenyl 4-diphosphate  (cytosol)

7. 1-hydroxy-2-methyl-2-(E)-butenyl 4-diphosphate reductase (dmpp), EC 1.17.1.2
   H+ + NADH + 1-hydroxy-2-methyl-2-(E)-butenyl 4-diphosphate => H2O + NAD+ + Dimethylallyl diphosphate  (cytosol)

Subsystem: Terpenoid backbone biosynthesis